One subsystem of 16bestgem Ectocarpus sp7, a genome-scale metabolic model of Ectocarpus: 4 reactions and 16 genes.

1. 5'-exoribonuclease (misleading)
   a tRNA precursor with a 5' extension and a long 3' trailer + H2O => a tRNA precursor with a 5' extension + a ribonucleoside 5'-monophosphate  (cytosol)
   Genes: Ec_04_005440_1 and Ec_04_005440_2

2. RXN0-6480
   a tRNA precursor with a 5' extension + H2O => an uncharged tRNA + a tRNA fragment  (cytosol)
   Genes: (Ec_25_000570_1) or (Ec_15_001380_1) or (Ec_08_006350_1) or (Ec_18_004530_1) or (Ec_01_005100_1) or (Ec_22_001370_1) or (Ec_04_004570_1) or (Ec_08_006170_1) or (Ec_12_001400_1) or (Ec_15_003520_1) or (Ec_11_004520_1) or (Ec_01_001860_1) or (Ec_05_003590_1) or (Ec_03_005340_1)

3. RXN0-6479
   a tRNA precursor with a 5' extension and a long 3' trailer + H2O => a nucleoside 5'-monophosphate + a tRNA precursor with a 5' extension and a short 3' extension  (cytosol)
   Genes: Ec_04_005440_1 and Ec_04_005440_2

4. RNase P
   a tRNA precursor with a 5' extension and a short 3' extension + H2O => a tRNA precursor with a short 3' extension + a tRNA fragment  (cytosol)
   Genes: (Ec_15_001380_1) or (Ec_25_000570_1) or (Ec_01_005100_1) or (Ec_22_001370_1) or (Ec_08_006350_1) or (Ec_18_004530_1) or (Ec_04_004570_1) or (Ec_08_006170_1) or (Ec_11_004520_1) or (Ec_12_001400_1) or (Ec_15_003520_1) or (Ec_03_005340_1) or (Ec_01_001860_1) or (Ec_05_003590_1)

Subsystem: tRNA processing